Biosynthesis of secondary metabolites - Roseiflexus sp. RS-1 (part 3 of 3)
KEGG pathway rrs01110
Organism: Roseiflexus sp. RS-1 (Prokaryotes > Bacteria > Chloroflexota > Roseiflexus)
Derived from the reference map by orthology, which does not show that the pathway is active here.

Further reactions:
* D-Fructose 1,6-bisphosphate <=> Glycerone phosphate + D-Glyceraldehyde 3-phosphate (R01068, EC 4.1.2.13). Catalysed by fructose 1,6-bisphosphate aldolase/phosphatase: RoseRS_2049.
* D-Glyceraldehyde 3-phosphate <=> Glycerone phosphate (R01015, EC 5.3.1.1). Catalysed by triosephosphate isomerase (TIM): RoseRS_3813.
* D-Glyceraldehyde 3-phosphate <=> 3-Phospho-D-glyceroyl phosphate. D-Glyceraldehyde 3-phosphate + Orthophosphate + NAD+ <=> 3-Phospho-D-glyceroyl phosphate + NADH + H+ (R01061, EC 1.2.1.12). Catalysed by glyceraldehyde 3-phosphate dehydrogenase (phosphorylating): RoseRS_0387, RoseRS_1851.
* D-Glyceraldehyde 3-phosphate + D-Fructose 6-phosphate <=> D-Erythrose 4-phosphate + D-Xylulose 5-phosphate. D-Fructose 6-phosphate + D-Glyceraldehyde 3-phosphate <=> D-Erythrose 4-phosphate + D-Xylulose 5-phosphate (R01067, EC 2.2.1.1). Catalysed by transketolase: RoseRS_4614.
* D-Glyceraldehyde 3-phosphate + Sedoheptulose 7-phosphate <=> D-Xylulose 5-phosphate + D-Ribose 5-phosphate. Sedoheptulose 7-phosphate + D-Glyceraldehyde 3-phosphate <=> D-Ribose 5-phosphate + D-Xylulose 5-phosphate (R01641, EC 2.2.1.1). Catalysed by transketolase: RoseRS_4614.
* D-Ribose 5-phosphate <=> 5-Phospho-alpha-D-ribose 1-diphosphate. ATP + D-Ribose 5-phosphate <=> AMP + 5-Phospho-alpha-D-ribose 1-diphosphate (R01049, EC 2.7.6.1). Catalysed by ribose-phosphate pyrophosphokinase: RoseRS_0965, RoseRS_4394, RoseRS_4537.
* D-Ribose 5-phosphate <=> D-Ribulose 5-phosphate (R01056, EC 5.3.1.6). Catalysed by ribose 5-phosphate isomerase A: RoseRS_2910.
* D-Glyceraldehyde 3-phosphate + Sedoheptulose 7-phosphate <=> D-Erythrose 4-phosphate + D-Fructose 6-phosphate. Sedoheptulose 7-phosphate + D-Glyceraldehyde 3-phosphate <=> D-Erythrose 4-phosphate + D-Fructose 6-phosphate (R08575, EC 2.2.1.2). Catalysed by transaldolase: RoseRS_4615.
* D-Fructose 6-phosphate <=> D-Fructose 1,6-bisphosphate. D-Fructose 1,6-bisphosphate + H2O <=> D-Fructose 6-phosphate + Orthophosphate (R00762, EC 3.1.3.11). Catalysed by fructose 1,6-bisphosphate aldolase/phosphatase: RoseRS_2049; fructose-1,6-bisphosphatase II: RoseRS_4129, RoseRS_4187.
* D-Fructose 6-phosphate <=> D-Fructose 1,6-bisphosphate. Diphosphate + D-Fructose 6-phosphate <=> Orthophosphate + D-Fructose 1,6-bisphosphate (R00764, EC 2.7.1.90). Catalysed by ATP-dependent phosphofructokinase / diphosphate-dependent phosphofructokinase: RoseRS_1829, RoseRS_1831.
* D-Mannose 1-phosphate <=> NDP-D-mannose (R11429). Catalysed by NDP-mannose synthase: RoseRS_4077.
* L-2-Aminoadipate <=> 2-Oxoadipate. L-2-Aminoadipate + 2-Oxoglutarate <=> 2-Oxoadipate + L-Glutamate (R01939, EC 2.6.1.39). Catalysed by 2-aminoadipate transaminase: RoseRS_0924, RoseRS_1089, RoseRS_2027.
* 2-Oxoadipate <=> Glutaryl-CoA. 2-Oxoadipate + CoA + NAD+ <=> Glutaryl-CoA + CO2 + NADH + H+ (R01933, EC 1.2.1.-). Catalysed by dihydrolipoyl dehydrogenase: RoseRS_3003; 2-oxoglutarate dehydrogenase E2 component (dihydrolipoamide succinyltransferase): RoseRS_3397.
* Deacetylcephalosporin C <=> Cephalosporin C. Cephalosporin C + H2O <=> Deacetylcephalosporin C + Acetate (R03062, EC 3.1.1.41). Catalysed by cephalosporin-C deacetylase: RoseRS_0796.
* Indole <=> L-Tryptophan. L-Serine + Indole <=> L-Tryptophan + H2O (R00674, EC 4.2.1.20). Catalysed by tryptophan synthase alpha chain: RoseRS_2950; tryptophan synthase beta chain: RoseRS_2521; tryptophan synthase beta chain: RoseRS_1459.
* L-Arginine <=> Urea + L-Ornithine. L-Arginine + H2O <=> L-Ornithine + Urea (R00551, EC 3.5.3.1). Catalysed by arginase: RoseRS_1433, RoseRS_4137.
* L-Arginine <=> Agmatine. L-Arginine <=> Agmatine + CO2 (R00566, EC 4.1.1.19). Catalysed by arginine decarboxylase: RoseRS_2839.
* Agmatine <=> Putrescine. Agmatine + H2O <=> Putrescine + Urea (R01157, EC 3.5.3.11). Catalysed by agmatinase: RoseRS_3007.
* Agmatine <=> N-Carbamoylputrescine. Agmatine + H2O <=> N-Carbamoylputrescine + Ammonia (R01416, EC 3.5.3.12). Catalysed by agmatine deiminase: RoseRS_2742.
* Propanoyl-CoA <=> (S)-Methylmalonyl-CoA. ATP + Propanoyl-CoA + HCO3- <=> ADP + Orthophosphate + (S)-Methylmalonyl-CoA (R01859, EC 6.4.1.3). Catalysed by acetyl-CoA/propionyl-CoA/long-chain acyl-CoA carboxylase, biotin carboxylase, biotin carboxyl carrier protein: RoseRS_3603.
* Prephenate <=> 3-(4-Hydroxyphenyl)pyruvate. Prephenate + NAD+ <=> 3-(4-Hydroxyphenyl)pyruvate + CO2 + NADH + H+ (R01728, EC 1.3.1.12). Catalysed by prephenate dehydrogenase: RoseRS_2023.
* Isocitrate <=> Oxalosuccinate. Isocitrate + NADP+ <=> Oxalosuccinate + NADPH + H+ (R01899, EC 1.1.1.42). Catalysed by isocitrate dehydrogenase: RoseRS_0785.
* Oxalosuccinate <=> 2-Oxoglutarate. Oxalosuccinate <=> 2-Oxoglutarate + CO2 (R00268, EC 1.1.1.42). Catalysed by isocitrate dehydrogenase: RoseRS_0785.
* (S)-Malate <=> Fumarate. (S)-Malate <=> Fumarate + H2O (R01082, EC 4.2.1.2). Catalysed by fumarate hydratase, class II: RoseRS_3341.
* alpha-D-Glucose 6-phosphate <=> beta-D-Glucose 6-phosphate (R02739, EC 5.3.1.9). Catalysed by glucose-6-phosphate isomerase: RoseRS_4356.
* beta-D-Glucose 6-phosphate <=> D-Glucono-1,5-lactone 6-phosphate. beta-D-Glucose 6-phosphate + NADP+ <=> D-Glucono-1,5-lactone 6-phosphate + NADPH + H+ (R02736, EC 1.1.1.363, 1.1.1.49). Catalysed by glucose-6-phosphate 1-dehydrogenase: RoseRS_2562.
* 6-Phospho-D-gluconate <=> D-Ribulose 5-phosphate. 6-Phospho-D-gluconate + NADP+ <=> D-Ribulose 5-phosphate + CO2 + NADPH + H+ (R01528, EC 1.1.1.44). Catalysed by 6-phosphogluconate dehydrogenase: RoseRS_4286.
* 6-Phospho-D-gluconate <=> D-Ribulose 5-phosphate. 6-Phospho-D-gluconate + NAD+ <=> D-Ribulose 5-phosphate + CO2 + NADH + H+ (R10221, EC 1.1.1.343). Catalysed by 6-phosphogluconate dehydrogenase: RoseRS_4286.
* beta-D-Glucose 6-phosphate <=> D-Glucono-1,5-lactone 6-phosphate. beta-D-Glucose 6-phosphate + NAD+ <=> D-Glucono-1,5-lactone 6-phosphate + NADH + H+ (R10907, EC 1.1.1.363). Catalysed by glucose-6-phosphate 1-dehydrogenase: RoseRS_2562.
* alpha-D-Glucose 6-phosphate <=> beta-D-Fructose 6-phosphate (R02740, EC 5.3.1.9). Catalysed by glucose-6-phosphate isomerase: RoseRS_4356.
* alpha-D-Glucose 6-phosphate <=> D-Fructose 6-phosphate (R13199, EC 5.3.1.9). Catalysed by glucose-6-phosphate isomerase: RoseRS_4356.
* D-Glucose 6-phosphate <=> D-Glucose. ATP + D-Glucose <=> ADP + D-Glucose 6-phosphate (R00299, EC 2.7.1.2). Catalysed by glucokinase: RoseRS_2512, RoseRS_2764, RoseRS_3170.
* D-Glucono-1,5-lactone <=> D-Gluconic acid. D-Glucono-1,5-lactone + H2O <=> D-Gluconic acid (R01519, EC 3.1.1.17). Catalysed by gluconolactonase: RoseRS_2498.
* D-Gluconic acid <=> 6-Phospho-D-gluconate. ATP + D-Gluconic acid <=> ADP + 6-Phospho-D-gluconate (R01737, EC 2.7.1.12). Catalysed by gluconokinase: RoseRS_3585.
* D-Glucose 6-phosphate <=> D-Fructose 6-phosphate (R00771, EC 5.3.1.9). Catalysed by glucose-6-phosphate isomerase: RoseRS_4356.
* D-Glucose 6-phosphate <=> 1D-myo-Inositol 3-phosphate (R07324, EC 5.5.1.4). Catalysed by myo-inositol-1-phosphate synthase: RoseRS_0382.
* 1D-myo-Inositol 3-phosphate <=> myo-Inositol. 1D-myo-Inositol 3-phosphate + H2O <=> myo-Inositol + Orthophosphate (R01187, EC 3.1.3.25). Catalysed by myo-inositol-1(or 4)-monophosphatase: RoseRS_1153, RoseRS_3316.
* Starch <=> D-Glucose 1-phosphate. Starch + Orthophosphate <=> Amylose + D-Glucose 1-phosphate (R02111, EC 2.4.1.1). Catalysed by glycogen phosphorylase: RoseRS_4181; 4-alpha-glucanotransferase: RoseRS_1575, RoseRS_3111.
* Starch <=> Maltose + Dextrin. Starch <=> Dextrin + Maltose (R02112, EC 3.2.1.1, 3.2.1.133). Catalysed by alpha-amylase: RoseRS_0014; cyclomaltodextrinase / maltogenic alpha-amylase / neopullulanase: RoseRS_1712.
* Maltodextrin <=> Maltose. Maltodextrin + H2O <=> Maltose (R11262, EC 3.2.1.1, 3.2.1.133). Catalysed by alpha-amylase: RoseRS_0014; cyclomaltodextrinase / maltogenic alpha-amylase / neopullulanase: RoseRS_1712.
* L-Homoserine <=> O-Succinyl-L-homoserine. Succinyl-CoA + L-Homoserine <=> CoA + O-Succinyl-L-homoserine (R01777, EC 2.3.1.46). Catalysed by homoserine O-acetyltransferase/O-succinyltransferase: RoseRS_1759.
* O-Succinyl-L-homoserine <=> Succinate + L-Cystathionine. O-Succinyl-L-homoserine + L-Cysteine <=> L-Cystathionine + Succinate (R03260, EC 2.5.1.48). Catalysed by cystathionine gamma-synthase: RoseRS_1055, RoseRS_4472.
* Succinate <=> Succinyl-CoA. ATP + Succinate + CoA <=> ADP + Orthophosphate + Succinyl-CoA (R00405, EC 6.2.1.5). Catalysed by succinyl-CoA synthetase alpha subunit: RoseRS_3250; succinyl-CoA synthetase beta subunit: RoseRS_3930.
* Succinate <=> Succinyl-CoA. Succinyl-CoA + (S)-Malate <=> Succinate + L-Malyl-CoA (R00406, EC 2.8.3.22). Catalysed by succinyl-CoA:(S)-malate CoA-transferase subunit A: RoseRS_4176; succinyl-CoA:(S)-malate CoA-transferase subunit B: RoseRS_4175.
* Succinate <=> Fumarate. Quinone + Succinate <=> Hydroquinone + Fumarate (R02164, EC 1.3.5.1). Catalysed by succinate dehydrogenase flavoprotein subunit: RoseRS_2399; succinate dehydrogenase iron-sulfur subunit: RoseRS_2398; succinate dehydrogenase cytochrome b subunit: RoseRS_2400.
* L-Threonine <=> 2-Oxobutanoate. L-Threonine <=> 2-Oxobutanoate + Ammonia (R00996, EC 4.3.1.19). Catalysed by threonine dehydratase: RoseRS_1970, RoseRS_3319, RoseRS_4405.
* Penicillin <=> 6-Aminopenicillanate. Penicillin + H2O <=> Carboxylate + 6-Aminopenicillanate (R02170, EC 3.5.1.11). Catalysed by penicillin G amidase: RoseRS_1297.
* Fe-coproporphyrin III <=> Coproporphyrin III. Fe-coproporphyrin III + 2 H+ <=> Coproporphyrin III + Fe2+ (R11329, EC 4.99.1.9). Catalysed by protoporphyrin/coproporphyrin ferrochelatase: RoseRS_1749, RoseRS_4065.
* Aminofructose 6-phosphate <=> Iminoerythrose 4-phosphate. Aminofructose 6-phosphate + D-Ribose 5-phosphate <=> Iminoerythrose 4-phosphate + Sedoheptulose 7-phosphate (R06590, EC 2.2.1.1). Catalysed by transketolase: RoseRS_4614.
* 4,4'-Diaponeurosporene <=> 4,4'-Diaponeurosporenic acid. 4,4'-Diaponeurosporene + 3 Reduced acceptor + 3 Oxygen <=> 4,4'-Diaponeurosporenic acid + 3 Acceptor + 4 H2O (R07654). Catalysed by diapolycopene oxygenase: RoseRS_1811.
* 4,4'-Diapolycopene <=> 4,4'-Diapolycopenedial. 4,4'-Diapolycopene + 4 Reduced acceptor + 4 Oxygen <=> 4,4'-Diapolycopenedial + 4 Acceptor + 6 H2O (R09671, EC 1.14.99.44). Catalysed by diapolycopene oxygenase: RoseRS_1811.
* AMP <=> ADP. ATP + AMP <=> 2 ADP (R00127, EC 2.7.4.3). Catalysed by adenylate kinase: RoseRS_1164, RoseRS_1214.
* IMP <=> 1-(5'-Phosphoribosyl)-5-formamido-4-imidazolecarboxamide. IMP + H2O <=> 1-(5'-Phosphoribosyl)-5-formamido-4-imidazolecarboxamide (R01127, EC 3.5.4.10). Catalysed by phosphoribosylaminoimidazolecarboxamide formyltransferase / IMP cyclohydrolase: RoseRS_0206.
* IMP <=> Xanthosine 5'-phosphate. IMP + NAD+ + H2O <=> Xanthosine 5'-phosphate + NADH + H+ (R01130, EC 1.1.1.205). Catalysed by IMP dehydrogenase: RoseRS_0697.
* Xanthosine 5'-phosphate <=> Xanthine. Xanthosine 5'-phosphate + Diphosphate <=> Xanthine + 5-Phospho-alpha-D-ribose 1-diphosphate (R02142, EC 2.4.2.8). Catalysed by bifunctional protein TilS/HprT: RoseRS_0321.
* Xanthosine 5'-phosphate <=> Xanthosine. Xanthosine 5'-phosphate + H2O <=> Xanthosine + Orthophosphate (R02719, EC 3.1.3.5). Catalysed by 5'-nucleotidase / UDP-sugar diphosphatase: RoseRS_0843.
* Xanthosine <=> Xanthine. Xanthosine + Orthophosphate <=> Xanthine + alpha-D-Ribose 1-phosphate (R02297, EC 2.4.2.1). Catalysed by purine-nucleoside phosphorylase: RoseRS_1299.
* L-Asparagine <=> L-Aspartate. L-Asparagine + H2O <=> L-Aspartate + Ammonia (R00485, EC 3.5.1.1). Catalysed by L-asparaginase: RoseRS_2187; L-asparaginase / beta-aspartyl-peptidase: RoseRS_0104.
* Sulfate <=> Adenylyl sulfate. ATP + Sulfate <=> Diphosphate + Adenylyl sulfate (R00529, EC 2.7.7.4). Catalysed by sulfate adenylyltransferase: RoseRS_3336.
* L-Asparagine <=> L-Aspartate. ATP + L-Aspartate + L-Glutamine + H2O <=> AMP + Diphosphate + L-Asparagine + L-Glutamate (R00578, EC 6.3.5.4). Catalysed by asparagine synthase (glutamine-hydrolysing): RoseRS_2044, RoseRS_2461, RoseRS_3649, RoseRS_4419, RoseRS_4439.
* N-Acetylornithine <=> L-Ornithine. N-Acetylornithine + H2O <=> Acetate + L-Ornithine (R00669, EC 3.5.1.16). Catalysed by acetylornithine deacetylase: RoseRS_4522.
* Ethanol <=> Acetaldehyde. Ethanol + NAD+ <=> Acetaldehyde + NADH + H+ (R00754, EC 1.1.1.1). Catalysed by alcohol dehydrogenase: RoseRS_3921; alcohol dehydrogenase, propanol-preferring: RoseRS_0752.
* 5-Phosphoribosylamine <=> 5-Phospho-alpha-D-ribose 1-diphosphate. 5-Phosphoribosylamine + Diphosphate + L-Glutamate <=> L-Glutamine + 5-Phospho-alpha-D-ribose 1-diphosphate + H2O (R01072, EC 2.4.2.14). Catalysed by amidophosphoribosyltransferase: RoseRS_3743.
* L-Leucine <=> 4-Methyl-2-oxopentanoate. L-Leucine + 2-Oxoglutarate <=> 4-Methyl-2-oxopentanoate + L-Glutamate (R01090, EC 2.6.1.42). Catalysed by branched-chain amino acid aminotransferase: RoseRS_1962, RoseRS_2544.
* Butanoyl-CoA <=> Crotonoyl-CoA. Butanoyl-CoA + FAD <=> FADH2 + Crotonoyl-CoA (R01175, EC 1.3.8.7). Catalysed by acyl-CoA dehydrogenase: RoseRS_2971, RoseRS_2972.
* alpha-D-Glucose <=> beta-D-Glucose (R01602, EC 5.1.3.3). Catalysed by aldose 1-epimerase: RoseRS_2311.
* beta-D-Glucose <=> beta-D-Glucose 6-phosphate. ATP + beta-D-Glucose <=> ADP + beta-D-Glucose 6-phosphate (R01600, EC 2.7.1.2). Catalysed by glucokinase: RoseRS_2512, RoseRS_2764, RoseRS_3170.
* Apo-[acyl-carrier protein] <=> Acyl-carrier protein. CoA + Apo-[acyl-carrier protein] <=> Adenosine 3',5'-bisphosphate + Acyl-carrier protein (R01625, EC 2.7.8.7). Catalysed by holo-[acyl-carrier protein] synthase: RoseRS_1045.
* alpha-D-Glucose <=> alpha-D-Glucose 6-phosphate. ATP + alpha-D-Glucose <=> ADP + alpha-D-Glucose 6-phosphate (R01786, EC 2.7.1.2). Catalysed by glucokinase: RoseRS_2512, RoseRS_2764, RoseRS_3170.
* Homoisocitrate <=> 2-Oxoadipate. Homoisocitrate + NAD+ <=> 2-Oxoadipate + CO2 + NADH + H+ (R01934, EC 1.1.1.87). Catalysed by homoisocitrate dehydrogenase: RoseRS_1057.
* N-Acetylornithine <=> N-Acetyl-L-glutamate 5-semialdehyde. N-Acetylornithine + 2-Oxoglutarate <=> N-Acetyl-L-glutamate 5-semialdehyde + L-Glutamate (R02283, EC 2.6.1.11). Catalysed by acetylornithine/N-succinyldiaminopimelate aminotransferase: RoseRS_0842.
* Prunasin <=> Mandelonitrile. Prunasin + H2O <=> Mandelonitrile + D-Glucose (R02558, EC 3.2.1.21). Catalysed by beta-glucosidase: RoseRS_3480; beta-glucosidase: RoseRS_2967, RoseRS_3614.
* Long-chain alcohol <=> Wax ester. Long-chain acyl-CoA + Long-chain alcohol <=> CoA + Wax ester (R13459, EC 2.3.1.75). Catalysed by wax synthase / diacylglycerol O-acyltransferase: RoseRS_2456, RoseRS_2761.
* Prunasin <=> Amygdalin. Prunasin + D-Glucose <=> Amygdalin + H2O (R02985, EC 3.2.1.21). Catalysed by beta-glucosidase: RoseRS_3480; beta-glucosidase: RoseRS_2967, RoseRS_3614.
* (S)-3-Hydroxybutanoyl-CoA <=> Crotonoyl-CoA. (S)-3-Hydroxybutanoyl-CoA <=> Crotonoyl-CoA + H2O (R03026, EC 4.2.1.150). Catalysed by short-chain-enoyl-CoA hydratase: RoseRS_2302.
* (S)-2-Methylbutanoyl-CoA <=> 2-Methylbut-2-enoyl-CoA. (S)-2-Methylbutanoyl-CoA + Acceptor <=> 2-Methylbut-2-enoyl-CoA + Reduced acceptor (R03172, EC 1.3.8.7). Catalysed by acyl-CoA dehydrogenase: RoseRS_2971, RoseRS_2972.
* Links (S)-2-Methylbutanoyl-CoA and CoA. (S)-2-Methylbutanoyl-CoA + Enzyme N6-(dihydrolipoyl)lysine <=> CoA + [Dihydrolipoyllysine-residue (2-methylpropanoyl)transferase] S-(2-methylbutanoyl)dihydrolipoyllysine (R03174, EC 2.3.1.168). Catalysed by 2-oxoisovalerate dehydrogenase E2 component (dihydrolipoyl transacylase): RoseRS_1675.
* 5-Phosphoribosylamine <=> 5'-Phosphoribosylglycinamide. ATP + 5-Phosphoribosylamine + Glycine <=> ADP + Orthophosphate + 5'-Phosphoribosylglycinamide (R04144, EC 6.3.4.13). Catalysed by phosphoribosylamine---glycine ligase: RoseRS_0351, RoseRS_2692.
* 5'-Phosphoribosylglycinamide <=> 5'-Phosphoribosyl-N-formylglycinamide. 10-Formyltetrahydrofolate + 5'-Phosphoribosylglycinamide <=> Tetrahydrofolate + 5'-Phosphoribosyl-N-formylglycinamide (R04325, EC 2.1.2.2). Catalysed by phosphoribosylglycinamide formyltransferase 1: RoseRS_2693.
* 5'-Phosphoribosyl-N-formylglycinamide <=> 2-(Formamido)-N1-(5'-phosphoribosyl)acetamidine. ATP + 5'-Phosphoribosyl-N-formylglycinamide + L-Glutamine + H2O <=> ADP + Orthophosphate + 2-(Formamido)-N1-(5'-phosphoribosyl)acetamidine + L-Glutamate (R04463, EC 6.3.5.3). Catalysed by phosphoribosylformylglycinamidine synthase subunit PurQ / glutaminase: RoseRS_1845; phosphoribosylformylglycinamidine synthase subunit PurSL: RoseRS_2622.
* 2-(Formamido)-N1-(5'-phosphoribosyl)acetamidine <=> Aminoimidazole ribotide. ATP + 2-(Formamido)-N1-(5'-phosphoribosyl)acetamidine <=> ADP + Orthophosphate + Aminoimidazole ribotide (R04208, EC 6.3.3.1). Catalysed by phosphoribosylformylglycinamidine cyclo-ligase: RoseRS_2554.
* Aminoimidazole ribotide <=> 5-Carboxyamino-1-(5-phospho-D-ribosyl)imidazole. ATP + Aminoimidazole ribotide + HCO3- <=> ADP + Orthophosphate + 5-Carboxyamino-1-(5-phospho-D-ribosyl)imidazole (R07404, EC 6.3.4.18). Catalysed by 5-(carboxyamino)imidazole ribonucleotide synthase: RoseRS_1820.
* 5-Carboxyamino-1-(5-phospho-D-ribosyl)imidazole <=> 1-(5-Phospho-D-ribosyl)-5-amino-4-imidazolecarboxylate (R07405, EC 5.4.99.18). Catalysed by 5-(carboxyamino)imidazole ribonucleotide mutase: RoseRS_1821.
* 1-(5-Phospho-D-ribosyl)-5-amino-4-imidazolecarboxylate <=> 1-(5'-Phosphoribosyl)-5-amino-4-(N-succinocarboxamide)-imidazole. ATP + 1-(5-Phospho-D-ribosyl)-5-amino-4-imidazolecarboxylate + L-Aspartate <=> ADP + Orthophosphate + 1-(5'-Phosphoribosyl)-5-amino-4-(N-succinocarboxamide)-imidazole (R04591, EC 6.3.2.6). Catalysed by phosphoribosylaminoimidazole-succinocarboxamide synthase: RoseRS_2552.
* 1-(5'-Phosphoribosyl)-5-amino-4-(N-succinocarboxamide)-imidazole <=> 1-(5'-Phosphoribosyl)-5-amino-4-imidazolecarboxamide. 1-(5'-Phosphoribosyl)-5-amino-4-(N-succinocarboxamide)-imidazole <=> Fumarate + 1-(5'-Phosphoribosyl)-5-amino-4-imidazolecarboxamide (R04559, EC 4.3.2.2). Catalysed by adenylosuccinate lyase: RoseRS_0043.
* 1-(5'-Phosphoribosyl)-5-amino-4-imidazolecarboxamide <=> 1-(5'-Phosphoribosyl)-5-formamido-4-imidazolecarboxamide. 10-Formyltetrahydrofolate + 1-(5'-Phosphoribosyl)-5-amino-4-imidazolecarboxamide <=> Tetrahydrofolate + 1-(5'-Phosphoribosyl)-5-formamido-4-imidazolecarboxamide (R04560, EC 2.1.2.3). Catalysed by phosphoribosylaminoimidazolecarboxamide formyltransferase / IMP cyclohydrolase: RoseRS_0206.
* Homoisocitrate <=> (Z)-But-1-ene-1,2,4-tricarboxylate. Homoisocitrate <=> (Z)-But-1-ene-1,2,4-tricarboxylate + H2O (R04371, EC 4.2.1.114). Catalysed by methanogen homoaconitase large subunit: RoseRS_1053; methanogen homoaconitase small subunit: RoseRS_1056.
* 2-Octaprenyl-6-methoxy-1,4-benzoquinone <=> 2-Octaprenyl-3-methyl-6-methoxy-1,4-benzoquinone. 2-Octaprenyl-6-methoxy-1,4-benzoquinone + S-Adenosyl-L-methionine <=> 2-Octaprenyl-3-methyl-6-methoxy-1,4-benzoquinone + S-Adenosyl-L-homocysteine (R04990). Catalysed by demethylmenaquinone methyltransferase / 2-methoxy-6-polyprenyl-1,4-benzoquinol methylase: RoseRS_2185.
* Protochlorophyllide <=> Divinylprotochlorophyllide. Divinylprotochlorophyllide + 2 H+ <=> Protochlorophyllide (R06271). Catalysed by divinyl protochlorophyllide a 8-vinyl-reductase: RoseRS_0940.
* Chlorophyllide <=> Protochlorophyllide. Chlorophyllide + Oxidized ferredoxin + 2 ADP + 2 Orthophosphate <=> Protochlorophyllide + Reduced ferredoxin + 2 ATP + 2 H2O (R06282, EC 1.3.7.7). Catalysed by light-independent protochlorophyllide reductase subunit L: RoseRS_1908; light-independent protochlorophyllide reductase subunit N: RoseRS_1910; light-independent protochlorophyllide reductase subunit B: RoseRS_1909.
* Chlorophyllide <=> Chlorophyll a. Chlorophyllide + Phytyl diphosphate <=> Chlorophyll a + Diphosphate (R06284, EC 2.5.1.62). Catalysed by chlorophyll/bacteriochlorophyll a synthase: RoseRS_3266.
* Chlorophyllide b <=> Chlorophyll b. Chlorophyllide b + Phytyl diphosphate <=> Chlorophyll b + Diphosphate (R09067, EC 2.5.1.62). Catalysed by chlorophyll/bacteriochlorophyll a synthase: RoseRS_3266.
* Chlorophyllide <=> 3-Vinylbacteriochlorophyllide a. Chlorophyllide + 2 Reduced ferredoxin + ATP + H2O + 2 H+ <=> 3-Vinylbacteriochlorophyllide a + 2 Oxidized ferredoxin + ADP + Orthophosphate (R09053, EC 1.3.7.15). Catalysed by 3,8-divinyl chlorophyllide a/chlorophyllide a reductase subunit X: RoseRS_3260; 3,8-divinyl chlorophyllide a/chlorophyllide a reductase subunit Y: RoseRS_3257; 3,8-divinyl chlorophyllide a/chlorophyllide a reductase subunit Z: RoseRS_3256.
* 3-Vinylbacteriochlorophyllide a <=> 3-Hydroxyethylbacteriochlorophyllide a. 3-Vinylbacteriochlorophyllide a + H2O <=> 3-Hydroxyethylbacteriochlorophyllide a (R09054, EC 4.2.1.165). Catalysed by 3-vinyl bacteriochlorophyllide hydratase: RoseRS_3262.
* 3-Hydroxyethylbacteriochlorophyllide a <=> Bacteriochlorophyllide a. 3-Hydroxyethylbacteriochlorophyllide a + NAD+ <=> Bacteriochlorophyllide a + NADH + H+ (R09055, EC 1.1.1.396). Catalysed by bacteriochlorophyllide a dehydrogenase: RoseRS_3261.
* Bacteriochlorophyllide a <=> Geranylgeranyl bacteriochlorophyllide a. Geranylgeranyl diphosphate + Bacteriochlorophyllide a <=> Geranylgeranyl bacteriochlorophyllide a + Diphosphate (R11514, EC 2.5.1.133). Catalysed by chlorophyll/bacteriochlorophyll a synthase: RoseRS_3266.
* Chlorophyllide <=> 3-Hydroxyethylchlorophyllide a. Chlorophyllide + H2O <=> 3-Hydroxyethylchlorophyllide a (R09059, EC 4.2.1.165). Catalysed by 3-vinyl bacteriochlorophyllide hydratase: RoseRS_3262.
* 3-Hydroxyethylchlorophyllide a <=> 3-Hydroxyethylbacteriochlorophyllide a. 3-Hydroxyethylchlorophyllide a + 2 Reduced ferredoxin + ATP + H2O + 2 H+ <=> 3-Hydroxyethylbacteriochlorophyllide a + 2 Oxidized ferredoxin + ADP + Orthophosphate (R09060, EC 1.3.7.15). Catalysed by 3,8-divinyl chlorophyllide a/chlorophyllide a reductase subunit X: RoseRS_3260; 3,8-divinyl chlorophyllide a/chlorophyllide a reductase subunit Y: RoseRS_3257; 3,8-divinyl chlorophyllide a/chlorophyllide a reductase subunit Z: RoseRS_3256.
* Very-long-chain acyl-CoA <=> Very-long-chain alpha-carboxyacyl-CoA. ATP + Very-long-chain acyl-CoA + HCO3- <=> ADP + Orthophosphate + Very-long-chain alpha-carboxyacyl-CoA (R13256, EC 6.4.1.-). Catalysed by acetyl-CoA/propionyl-CoA/long-chain acyl-CoA carboxylase, biotin carboxylase, biotin carboxyl carrier protein: RoseRS_3603.
* Bacteriochlorophyll a <=> Geranylgeranyl bacteriochlorophyllide a. Bacteriochlorophyll a + 3 NADP+ <=> Geranylgeranyl bacteriochlorophyllide a + 3 NADPH + 3 H+ (R11226, EC 1.3.1.111). Catalysed by geranylgeranyl diphosphate/geranylgeranyl-bacteriochlorophyllide a reductase: RoseRS_3265.
* UDP-glucose <=> Amylose. UDP-glucose + Amylose <=> UDP + Amylose (R00292, EC 2.4.1.11). Catalysed by glycogen synthase: RoseRS_0506, RoseRS_0846, RoseRS_1065, RoseRS_1630, RoseRS_3472.
* D-Fructose <=> D-Fructose 6-phosphate. ATP + D-Fructose <=> ADP + D-Fructose 6-phosphate (R00760, EC 2.7.1.4). Catalysed by fructokinase: RoseRS_3455.
* Sucrose <=> D-Fructose. Sucrose + H2O <=> D-Fructose + D-Glucose (R00801, EC 3.2.1.20). Catalysed by alpha-glucosidase: RoseRS_1931, RoseRS_3310.
* Links UDP-glucose and UDP-6-sulfoquinovose. UDP-glucose + Sulfite <=> UDP-6-sulfoquinovose + H2O (R05775, EC 3.13.1.1). Catalysed by UDP-sulfoquinovose synthase: RoseRS_0861.
* (S)-3-Methyl-2-oxopentanoic acid + Enzyme N6-(lipoyl)lysine <=> [Dihydrolipoyllysine-residue (2-methylpropanoyl)transferase] S-(2-methylbutanoyl)dihydrolipoyllysine + CO2 (R04225, EC 1.2.4.4). Catalysed by 2-oxoisovalerate dehydrogenase E1 component subunit alpha: RoseRS_2415; 2-oxoisovalerate dehydrogenase E1 component subunit beta: RoseRS_2416.
* Prephytoene diphosphate <=> all-trans-Phytoene + Diphosphate (R07270, EC 2.5.1.32). Catalysed by 15-cis-phytoene synthase: RoseRS_2117.
* Enzyme N6-(dihydrolipoyl)lysine + NAD+ <=> Enzyme N6-(lipoyl)lysine + NADH + H+ (R07618, EC 1.8.1.4). Catalysed by dihydrolipoyl dehydrogenase: RoseRS_3003.

Other genes on the map:
* RoseRS_1064: pyruvate phosphate dikinase [K01006; EC 2.7.9.1]
* RoseRS_1062: N-acetylglutamate kinase / N2-acetyl-L-aminoadipate kinase [K05828; EC 2.7.2.17, 2.7.2.19]
* RoseRS_1060: N2-acetyl-L-aminoadipate semialdehyde dehydrogenase / N-acetyl-gamma-glutamyl-phosphate reductase [K05829; EC 1.2.1.103, 1.2.1.106]
* RoseRS_2722: acetylornithine aminotransferase / N2-acetyl-L-lysine aminotransferase [K05830; EC 2.6.1.118, 2.6.1.124]
* RoseRS_2741: Nitrilase/cyanide hydratase and apolipoprotein N-acyltransferase [K12251; EC 3.5.1.53]
* RoseRS_2893: FG-GAP repeat protein [K21162]

Modules complete in this genome:
* Valine/isoleucine biosynthesis, pyruvate => valine / 2-oxobutanoate => isoleucine (M00019)
* Cysteine biosynthesis, serine => cysteine (M00021)
* Tryptophan biosynthesis, chorismate => tryptophan (M00023)
* C10-C20 isoprenoid biosynthesis, bacteria (M00364)
* C10-C20 isoprenoid biosynthesis, archaea (M00365)
* Histidine biosynthesis, PRPP => histidine (M00026)
* Glyoxylate cycle (M00012)
* Menaquinone biosynthesis, chorismate (+ polyprenyl-PP) => menaquinol (M00116)
* Threonine biosynthesis, aspartate => homoserine => threonine (M00018)
* Lycopene biosynthesis, geranylgeranyl-PP => lycopene (M00097)
* Leucine biosynthesis, 2-oxoisovalerate => 2-oxoisocaproate (M00432)
* dTDP-L-Rha biosynthesis, Glc-1P => dTDP-L-Rha (M00793)
